Clostridium_sp__ASF356_SEED_model (gregmedlock/bagm): Taurine and hypotaurine metabolism
Organism: Clostridium sp. MD294
3 reactions and 4 genes.
The model file names no subsystems; reactions are grouped by the subsystem or pathway that their identifiers have in BiGG, VMH, KEGG or MetaCyc, so a group may be only a fragment of its pathway.

1. ATP:acetate phosphotransferase (rxn00225_c0), EC 2.7.2.1, 2.7.2.15
   ATP + Acetate <=> ADP + Acetylphosphate  (cytosol_0)
   Genes: fig|97138.36.peg.602

2. acetyl CoA phosphate acetyltransferase (rxn00173_c0), EC 2.3.1.8
   Phosphate + Acetyl-CoA <=> CoA + Acetylphosphate  (cytosol_0)
   Genes: fig|97138.36.peg.601

3. L-arginine:taurine amidinotransferase (rxn14301_c0), EC 2.1.4.1
   L-Arginine + Taurine <=> Ornithine + Taurocyamine  (cytosol_0)
   Genes: fig|97138.36.peg.72 or fig|97138.36.peg.2424